Gut microbiome atlas model msp_0212, a genome-scale metabolic model of Dialister invisus (metagenomic species pangenome msp_0212): subsystems with one or two reactions
The model file names no subsystems; reactions are grouped by the subsystem or pathway that their identifiers have in BiGG, VMH, KEGG or MetaCyc, so a group may be only a fragment of its pathway.

(aminomethyl)phosphonate degradation
1. Pyrophosphate phosphohydrolase, EC 3.6.1.1
   H2O + PPi → 2 Phosphate + 2 H+  (cytosol)

Taurine and hypotaurine metabolism
1. Acetyl-CoA:orthophosphate acetyltransferase, EC 2.3.1.8
   Phosphate + Acetyl-CoA + H+ ⇌ CoA + Acetylphosphate  (cytosol)
2. rxn01758
   H2O + NAD + 3-Sulfinoalanine → NADH + H+ + L-Cysteate  (cytosol)

superoxide radicals degradation
1. Superoxide:superoxide oxidoreductase, EC 1.15.1.1
   2 O2- → O2 + H2O2  (cytosol)

Synthesis and degradation of ketone bodies
1. (S)-3-Hydroxy-3-methylglutaryl-CoA acetoacetate-lyase, EC 4.1.3.4
   HMG-CoA ⇌ Acetyl-CoA + Acetoacetate  (cytosol)
2. Succinyl-CoA:3-oxo-acid CoA-transferase, EC 2.8.3.5
   Succinyl-CoA + Acetoacetate ⇌ Succinate + Acetoacetyl-CoA  (cytosol)

superpathway of chorismate metabolism
1. GTP 7,8-8,9-dihydrolase, EC 3.5.4.16
   H2O + GTP → Formate + H+ + 7,8-Dihydroneopterin 3'-triphosphate  (cytosol)

S-methyl-5-thio-alpha-D-ribose 1-phosphate degradation II
1. O-Acetyl-L-homoserine acetate-lyase (adding methanethiol), EC 2.5.1.49, 4.2.99.10
   MTTL + O-Acetyl-L-homoserine → Acetate + L-Methionine + H+  (cytosol)

guaiacol biosynthesis
1. S-Adenosyl-L-methionine:catechol O-methyltransferase, EC 2.1.1.6
   S-Adenosyl-L-methionine + Catechol → S-Adenosyl-homocysteine + H+ + Guaiacol  (cytosol)

beta-Alanine metabolism
1. beta-Aminopropion aldehyde:NAD+ oxidoreductase, EC 1.2.1.3
   H2O + NAD + 3-Aminopropanal → NADH + 2 H+ + beta-Alanine  (cytosol)
2. Propanoyl-CoA:(acceptor) 2,3-oxidoreductase, EC 1.3.99.3
   Acrylyl-CoA + FADH2 → FAD + Propionyl-CoA  (cytosol)

Carbon fixation pathways in prokaryotes
1. rxn00668, EC 1.3.1.-
   NADPH + H+ + Acrylyl-CoA → NADP + Propionyl-CoA  (cytosol)

superpathway of (Kdo)2-lipid A biosynthesis
1. D-Arabinose-5-phosphate ketol-isomerase, EC 5.3.1.13
   D-Arabinose5-phosphate ⇌ D-Ribulose5-phosphate  (cytosol)

succinoglycan biosynthesis
1. UDP galactose:undecaprenyl-phosphate galactose phosphotransferase, EC 2.7.8.6
   UDP-galactose + Undecaprenylphosphate ⇌ UMP + alpha-D-Galactosyl-diphosphoundecaprenol  (cytosol)

sedoheptulose bisphosphate bypass
1. ATP:Sedoheptulose 7-phosphate 1-phosphotransferase, EC 2.7.1.11
   ATP + Sedoheptulose7-phosphate → ADP + Sedoheptulose 1,7-bisphosphate  (cytosol)

L-lysine biosynthesis I
1. L-Aspartate-4-semialdehyde hydro-lyase (adding pyruvate and, EC 4.2.1.52
   Pyruvate + L-Aspartate4-semialdehyde → 2 H2O + H+ + Dihydrodipicolinate  (cytosol)

phenylmercury acetate degradation
1. Hg:NADP+ oxidoreductase, EC 1.16.1.1
   NADP + Hg → NADPH + H+ + Hg2+  (cytosol)

Sphingolipid metabolism
1. beta-D-Galactosyl-1,4-beta-D-glucosylceramide galactohydrolase, EC 3.2.1.23
   H2O + LacCer → beta D-Galactose + Glucocerebroside  (cytosol)
2. Acylneuraminyl hydrolase, EC 3.2.1.18
   H2O + GM4 → Neu5Ac + Cerebroside  (cytosol)

superpathway of seleno-compound metabolism
1. O3-Acetyl-L-serine acetate-lyase (adding hydrogen sulfide), EC 2.5.1.47
   O-Acetyl-L-serine + Selenide ⇌ Acetate + H+ + Selenocysteine  (cytosol)

Caprolactam degradation
1. 6-Hydroxyhexanoate:NADP+ oxidoreductase, EC 1.1.1.2
   NADPH + H+ + 6-Oxohexanoate → NADP + 6-Hydroxyhexanoate  (cytosol)
2. N-cyclohexylformamide hydro-lyase, EC 4.2.1.103
   H+ + N-Cyclohexylformamide ⇌ H2O + Cyclohexyl isocyanide  (cytosol)

Aminobenzoate degradation
1. NADPH:p-benzoquinone oxidoreductase, EC 1.6.5.6, 1.6.5.2
   NADPH + H+ + Chinone → NADP + Quinol  (cytosol)
2. Nitrile aminohydrolase, EC 3.5.5.1
   2 H2O + Cyanobenzene ⇌ NH3 + Benzoate  (cytosol)

Chlorocyclohexane and chlorobenzene degradation
1. Chloroacetic acid halidohydrolase, EC 3.8.1.2, 3.8.1.3
   H2O + Chloroacetic acid ⇌ H+ + Cl- + Glycolate  (cytosol)

poly(ribitol phosphate) wall teichoic acid biosynthesis I (B. subtilis)
1. UDP-N-acetyl-D-mannosamine:N-acetyl-beta-D-, EC 2.4.1.187
   UDP-N-acetyl-D-mannosamine + Undecaprenyl diphospho N-acetyl-glucosamine ⇌ UDP + N-Acetyl-beta-D-mannosaminyl-1,4-N-acetyl-D- glucosaminyldiphosphoundecaprenol  (cytosol)

acetyl-CoA fermentation to butanoate II
1. (S)-3-Hydroxybutanoyl-CoA:NADP+ oxidoreductase, EC 1.1.1.157
   NADPH + H+ + Acetoacetyl-CoA → NADP + 3-Hydroxybutanoyl-CoA  (cytosol)

Butirosin and neomycin biosynthesis
1. FMNH2:NAD+ oxidoreductase, EC 1.5.1.29
   NADH + FMN + H+ → NAD + FMNH2  (cytosol)
2. FMNH2:NADP+ oxidoreductase, EC 1.5.1.29
   NADPH + FMN + H+ → NADP + FMNH2  (cytosol)

Limonene and pinene degradation
1. Aldehyde:NAD+ oxidoreductase, EC 1.2.1.3
   H2O + NAD + Perillaldehyde → NADH + 2 H+ + Perillic acid  (cytosol)

Phenylpropanoid biosynthesis
1. S-adenosyl-L-methionine:caffeoyl-CoA 3-O-methyltransferase, EC 2.1.1.104
   S-Adenosyl-L-methionine + 5-Hydroxyferuloyl-CoA ⇌ S-Adenosyl-homocysteine + H+ + Sinapoyl-CoA  (cytosol)

Biosynthesis of ansamycins
1. sedoheptulose-7-phosphate:D-glyceraldehyde-3-phosphate, EC 2.2.1.1
   ribose-5-phosphate + Aminofructose 6-phosphate → Sedoheptulose7-phosphate + Iminoerythrose 4-phosphate  (cytosol)

Naphthalene degradation
1. alcohol:NAD+ oxidoreductase, EC 1.1.1.1
   NADH + H+ + 1-Naphthaldehyde → NAD + 1-Naphthalenemethanol  (cytosol)
2. alcohol:NAD+ oxidoreductase, EC 1.1.1.1
   NADH + H+ + 2-Naphthaldehyde → NAD + (2-Naphthyl)methanol  (cytosol)

adenosylcobalamin biosynthesis II (aerobic)
1. S-adenosyl-L-methionine:precorrin-1 C-methyltransferase, EC 2.1.1.107
   S-Adenosyl-homocysteine + H+ + Precorrin 2 → S-Adenosyl-L-methionine + Precorrin 1  (cytosol)
2. S-adenosyl-L-methionine:uroporphyrinogen-III C-methyltransferase, EC 2.1.1.107
   S-Adenosyl-homocysteine + H+ + Precorrin 1 → S-Adenosyl-L-methionine + UroporphyrinogenIII  (cytosol)

tetrahydropteridine recycling
1. 5,6,7,8-tetrahydropteridine:NADH+ oxidoreductase, EC 1.5.1.34
   NAD + Tetrahydropteridine → NADH + H+ + Dihydropteridine  (cytosol)
2. 5,6,7,8-tetrahydropteridine:NADPH+ oxidoreductase, EC 1.5.1.34
   NADP + Tetrahydropteridine → NADPH + H+ + Dihydropteridine  (cytosol)

long-chain fatty acid activation
1. fatty-acid--CoA ligase (tetradecanoate), EC 6.2.1.3
   ATP + CoA + H+ + Myristic acid → PPi + AMP + Myristoyl-CoA  (cytosol)

hydrogen oxidation II (aerobic, NAD)
1. Hydrogen:NAD+ oxidoreductase, EC 1.12.1.2
   NAD + H2 → NADH + H+  (cytosol)

N-Glycan biosynthesis
1. GDPmannose:dolichyl-phosphate O-beta-D-mannosyltransferase, EC 2.4.1.83
   GDP-mannose + Dolichyl phosphate ⇌ GDP + Dolichyl phosphate D-mannose  (cytosol)

Glycosphingolipid biosynthesis - ganglio series
1. N-Acetyl-D-galactosaminyl-(N-acetylneuraminyl)-D-galactosyl-D-, EC 3.2.1.52
   H2O + GM2 → N-Acetyl-D-chondrosamine + GM3  (cytosol)

hydrogen oxidation III (anaerobic, NADP)
1. hydrogen:NADP+ oxidoreductase, EC 1.12.1.2
   NADP + H2 → NADPH + H+  (cytosol)

UREA CYCLE
1. rxn07456, EC 6.3.5.5
   2 ATP + NH3 + H2CO3 → 2 ADP + Phosphate + H+ + Carbamoylphosphate  (cytosol)

Biosynthesis of unsaturated fatty acids
1. rxn07573, EC 1.1.1.-
   NADPH + H+ + 3-Oxostearoyl-CoA → NADP + 3-Hydroxystearoyl-CoA  (cytosol)

Styrene degradation
1. phenylacetonitrile aminohydrolase, EC 3.5.5.1
   NH3 + PACT → 2 H2O + H+ + Benzyl cyanide  (cytosol)

enterobacterial common antigen biosynthesis
1. UDP-N-acetylglucosamine:undecaprenylphosphate N-acetylglucosamine -1-phosphate transferase, EC 2.7.8.33
   UDP-N-acetylglucosamine + Undecaprenylphosphate ⇌ UMP + Undecaprenyl diphospho N-acetyl-glucosamine  (cytosol)

superpathway of fatty acid biosynthesis II (plant)
1. enoyl-[acyl-carrier-protein] reductase (NADH) (n-C16:0), EC 1.3.1.9
   NADH + H+ + (2E)-Hexadecenoyl-[acp] → NAD + Palmitoyl-ACP  (cytosol)

spermine and spermidine degradation I
1. Spermidine acetyltransferase, EC 2.3.1.57
   Acetyl-CoA + Spermidine → CoA + H+ + N1-Acetylspermidine  (cytosol)

superpathway of phospholipid biosynthesis I (bacteria)
1. stearoyl-glycerol-3-phosphate O-acyltransferase, EC 2.3.1.15
   Glycerol-3-phosphate + strcoa → CoA + 1-octadecanoyl-sn-glycerol 3-phosphate  (cytosol)

Phosphonate and phosphinate metabolism
1. acetyl-CoA:demethylphosphinothricin N-acetyltransferase, EC 2.3.1.-, 2.3.1.183
   Acetyl-CoA + Demethylphosphinothricin ⇌ CoA + N-Adpt  (cytosol)

sulfide oxidation III (persulfide dioxygenase)
1. S-sulfanylglutathione:oxygen oxidoreductase, EC 1.13.11.18
   H2O + O2 + S-Sulfanylglutathione → GSH + Sulfite  (cytosol)

ketogluconate metabolism
1. 2-dehydro-L-idonate:NADP+ 5-oxidoreductase, EC 1.1.1.274
   NADP + L-Sorbosonate ⇌ NADPH + H+ + 2,5-diketo-D-gluconate  (cytosol)

ATP biosynthesis
1. ATP synthase (four protons for one ATP) (periplasm), EC 3.6.3.14, 7.1.2.2
   ADP [cytosol] + Phosphate [cytosol] + 4 H+ [extracellularC] → H2O [cytosol] + ATP [cytosol] + 3 H+ [cytosol]

L-leucine degradation I
1. 4-Methyl-2-oxopentanoate:NAD+ oxidoreductase, EC 1.2.1.25
   ADP + Phosphate + Isovaleryl-CoA → ATP + CoA + Isovaleric acid  (cytosol)